D-Alanine metabolism in Burkholderia cepacia
Subsystem of 292.0 (lanl/friendlyNets), a genome-scale metabolic model of Burkholderia cepacia. It holds 3 reactions and 4 genes.
The model file names no subsystems; reactions are grouped by the subsystem or pathway that their identifiers have in BiGG, VMH, KEGG or MetaCyc, so a group may be only a fragment of its pathway.

1. alanine racemase (rxn00283_c0), EC 5.1.1.1
   L-Alanine <=> D-Alanine  (cytosol)
   Genes: WP_069254397.1 or WP_021159086.1

2. D-Alanine:2-oxoglutarate aminotransferase (rxn00849_c0), EC 2.6.1.21
   D-Alanine + 2-Oxoglutarate <=> D-Glutamate + Pyruvate  (cytosol)
   Genes: WP_059486925.1

3. D-AlanineD-Alanine ligase (ADP-forming) (rxn00851_c0), EC 6.3.2.4
   ATP + 2 D-Alanine => ADP + Phosphate + H+ + Ala-Ala  (cytosol)
   Genes: BURCE16_RS02530 [WP_021159913.1]